One subsystem of ecModel (SysBioChalmers/EnzymeConstrained_humanModels), a genome-scale metabolic model of Homo sapiens: 100 reactions and 33 genes.

1. (No1)
   histamine [cytosol] + SAM [cytosol] + 5.008e-05 prot_P50135 [extracellular] => H+ [cytosol] + N-methylhistamine [cytosol] + SAH [cytosol]
   Genes: HNMT

2. (No1)
   H2O [cytosol] + N-methylhistamine [cytosol] + O2 [cytosol] + 5.144e-05 prot_P21397 [extracellular] => H+ [cytosol] + H2O2 [cytosol] + methylimidazole-acetaldehyde [cytosol] + NH3 [cytosol]
   Genes: MAOA

3. (arm)
   H2O + methylimidazole-acetaldehyde + NAD+ => pmet_HMR_4431  (cytosol)
   Genes: ALDH3B1 or ALDH3A1 or ALDH1A3

4. (No1)
   6.132e-06 prot_P43353 [extracellular] + pmet_HMR_4431 [cytosol] => 2 H+ [cytosol] + methylimidazoleacetic acid [cytosol] + NADH [cytosol]
   Genes: ALDH3B1

5. (No2)
   6.132e-06 prot_P30838 [extracellular] + pmet_HMR_4431 [cytosol] => 2 H+ [cytosol] + methylimidazoleacetic acid [cytosol] + NADH [cytosol]
   Genes: ALDH3A1

6. (No3)
   6.132e-06 prot_P47895 [extracellular] + pmet_HMR_4431 [cytosol] => 2 H+ [cytosol] + methylimidazoleacetic acid [cytosol] + NADH [cytosol]
   Genes: ALDH1A3

7. (No1)
   H2O [cytosol] + histamine [cytosol] + O2 [cytosol] + 2.5253e-06 prot_O75106 [extracellular] => H+ [cytosol] + H2O2 [cytosol] + imidazole-4-acetaldehyde [cytosol] + NH3 [cytosol]
   Genes: AOC2

8. (arm)
   H2O + imidazole-4-acetaldehyde + NAD+ => pmet_HMR_8784  (cytosol)
   Genes: ALDH3A2 or ALDH2 or ALDH1B1 or ALDH9A1 or ALDH7A1

9. (No1)
   7.9365e-05 prot_P51648 [extracellular] + pmet_HMR_8784 [cytosol] => 2 H+ [cytosol] + imidazole-4-acetate [cytosol] + NADH [cytosol]
   Genes: ALDH3A2

10. (No2)
   7.9365e-05 prot_P05091 [extracellular] + pmet_HMR_8784 [cytosol] => 2 H+ [cytosol] + imidazole-4-acetate [cytosol] + NADH [cytosol]
   Genes: ALDH2

11. (No3)
   7.9365e-05 prot_P30837 [extracellular] + pmet_HMR_8784 [cytosol] => 2 H+ [cytosol] + imidazole-4-acetate [cytosol] + NADH [cytosol]
   Genes: ALDH1B1

12. (No4)
   7.9365e-05 prot_P49189 [extracellular] + pmet_HMR_8784 [cytosol] => 2 H+ [cytosol] + imidazole-4-acetate [cytosol] + NADH [cytosol]
   Genes: ALDH9A1

13. (No5)
   7.9365e-05 prot_P49419 [extracellular] + pmet_HMR_8784 [cytosol] => 2 H+ [cytosol] + imidazole-4-acetate [cytosol] + NADH [cytosol]
   Genes: ALDH7A1

14. (arm)
   H2O + imidazole-4-acetaldehyde + NAD+ => pmet_HMR_8786  (mitochondria)
   Genes: ALDH2 or ALDH1B1 or ALDH7A1

15. (No1)
   7.9365e-05 prot_P05091 [extracellular] + pmet_HMR_8786 [mitochondria] => 2 H+ [mitochondria] + imidazole-4-acetate [mitochondria] + NADH [mitochondria]
   Genes: ALDH2

16. (No2)
   7.9365e-05 prot_P30837 [extracellular] + pmet_HMR_8786 [mitochondria] => 2 H+ [mitochondria] + imidazole-4-acetate [mitochondria] + NADH [mitochondria]
   Genes: ALDH1B1

17. (No3)
   7.9365e-05 prot_P49419 [extracellular] + pmet_HMR_8786 [mitochondria] => 2 H+ [mitochondria] + imidazole-4-acetate [mitochondria] + NADH [mitochondria]
   Genes: ALDH7A1

18. (arm)
   2 H+ + H2O + S-[2-carboxy-1-(1H-imidazol-4-yl)ethyl]glutathione => pmet_HMR_5336  (cytosol)
   Genes: SIRT2 or SIRT6 or ACER3 or SIRT1 or SIRT5 or OARD1 or MACROD1 or NAAA or SIRT3 or NTAQ1 or NTAN1 or SIRT7

19. (No1)
   pmet_HMR_5336 [cytosol] + 1.6614e-07 prot_Q8IXJ6 [extracellular] => glutamate [cytosol] + glycine [cytosol] + S-[2-carboxy-1-(1H-imidazol-4-yl)ethyl]-L-cysteine [cytosol]
   Genes: SIRT2

20. (reversible) (arm)
   glutamate + glycine + S-[2-carboxy-1-(1H-imidazol-4-yl)ethyl]-L-cysteine => pmet_HMR_5336_REV  (cytosol)
   Genes: SIRT2 or SIRT6 or ACER3 or SIRT1 or SIRT5 or OARD1 or MACROD1 or NAAA or SIRT3 or NTAQ1 or NTAN1 or SIRT7

21. (reversible) (No1)
   1.6614e-07 prot_Q8IXJ6 [extracellular] + pmet_HMR_5336_REV [cytosol] => 2 H+ [cytosol] + H2O [cytosol] + S-[2-carboxy-1-(1H-imidazol-4-yl)ethyl]glutathione [cytosol]
   Genes: SIRT2

22. (reversible) (arm)
   S-[2-carboxy-1-(1H-imidazol-4-yl)ethyl]glutathione => pmet_HMR_5337_REV  (cytosol)
   Genes: COX10 or ARID4B or DHDDS or UBIAD1 or TYW2

23. (reversible) (No1)
   2.8935e-08 prot_Q12887 [extracellular] + pmet_HMR_5337_REV [cytosol] => GSH [cytosol] + urocanate [cytosol]
   Genes: COX10

24. (arm)
   GSH + urocanate => pmet_HMR_5337  (cytosol)
   Genes: COX10 or ARID4B or DHDDS or UBIAD1 or TYW2

25. (No1)
   pmet_HMR_5337 [cytosol] + 2.0276e-07 prot_Q12887 [extracellular] => S-[2-carboxy-1-(1H-imidazol-4-yl)ethyl]glutathione [cytosol]
   Genes: COX10

26. (No2)
   pmet_HMR_5337 [cytosol] + 2.0276e-07 prot_Q4LE39 [extracellular] => S-[2-carboxy-1-(1H-imidazol-4-yl)ethyl]glutathione [cytosol]
   Genes: ARID4B

27. (No3)
   pmet_HMR_5337 [cytosol] + 2.0276e-07 prot_Q86SQ9 [extracellular] => S-[2-carboxy-1-(1H-imidazol-4-yl)ethyl]glutathione [cytosol]
   Genes: DHDDS

28. (No4)
   pmet_HMR_5337 [cytosol] + 2.0276e-07 prot_Q9Y5Z9 [extracellular] => S-[2-carboxy-1-(1H-imidazol-4-yl)ethyl]glutathione [cytosol]
   Genes: UBIAD1

29. (No5)
   pmet_HMR_5337 [cytosol] + 2.0276e-07 prot_Q53H54 [extracellular] => S-[2-carboxy-1-(1H-imidazol-4-yl)ethyl]glutathione [cytosol]
   Genes: TYW2

30. (reversible) (No2)
   2.8935e-08 prot_Q4LE39 [extracellular] + pmet_HMR_5337_REV [cytosol] => GSH [cytosol] + urocanate [cytosol]
   Genes: ARID4B

31. (reversible) (No3)
   2.8935e-08 prot_Q86SQ9 [extracellular] + pmet_HMR_5337_REV [cytosol] => GSH [cytosol] + urocanate [cytosol]
   Genes: DHDDS

32. (reversible) (No4)
   2.8935e-08 prot_Q9Y5Z9 [extracellular] + pmet_HMR_5337_REV [cytosol] => GSH [cytosol] + urocanate [cytosol]
   Genes: UBIAD1

33. (reversible) (No5)
   2.8935e-08 prot_Q53H54 [extracellular] + pmet_HMR_5337_REV [cytosol] => GSH [cytosol] + urocanate [cytosol]
   Genes: TYW2

34. (reversible) (No2)
   1.6614e-07 prot_Q8N6T7 [extracellular] + pmet_HMR_5336_REV [cytosol] => 2 H+ [cytosol] + H2O [cytosol] + S-[2-carboxy-1-(1H-imidazol-4-yl)ethyl]glutathione [cytosol]
   Genes: SIRT6

35. (reversible) (No3)
   1.6614e-07 prot_Q9NUN7 [extracellular] + pmet_HMR_5336_REV [cytosol] => 2 H+ [cytosol] + H2O [cytosol] + S-[2-carboxy-1-(1H-imidazol-4-yl)ethyl]glutathione [cytosol]
   Genes: ACER3

36. (reversible) (No4)
   1.6614e-07 prot_Q96EB6 [extracellular] + pmet_HMR_5336_REV [cytosol] => 2 H+ [cytosol] + H2O [cytosol] + S-[2-carboxy-1-(1H-imidazol-4-yl)ethyl]glutathione [cytosol]
   Genes: SIRT1

37. (reversible) (No5)
   1.6614e-07 prot_Q9NXA8 [extracellular] + pmet_HMR_5336_REV [cytosol] => 2 H+ [cytosol] + H2O [cytosol] + S-[2-carboxy-1-(1H-imidazol-4-yl)ethyl]glutathione [cytosol]
   Genes: SIRT5

38. (reversible) (No6)
   1.6614e-07 prot_Q9Y530 [extracellular] + pmet_HMR_5336_REV [cytosol] => 2 H+ [cytosol] + H2O [cytosol] + S-[2-carboxy-1-(1H-imidazol-4-yl)ethyl]glutathione [cytosol]
   Genes: OARD1

39. (reversible) (No7)
   1.6614e-07 prot_Q9BQ69 [extracellular] + pmet_HMR_5336_REV [cytosol] => 2 H+ [cytosol] + H2O [cytosol] + S-[2-carboxy-1-(1H-imidazol-4-yl)ethyl]glutathione [cytosol]
   Genes: MACROD1

40. (reversible) (No8)
   1.6614e-07 prot_Q02083 [extracellular] + pmet_HMR_5336_REV [cytosol] => 2 H+ [cytosol] + H2O [cytosol] + S-[2-carboxy-1-(1H-imidazol-4-yl)ethyl]glutathione [cytosol]
   Genes: NAAA

41. (reversible) (No9)
   1.6614e-07 prot_Q9NTG7 [extracellular] + pmet_HMR_5336_REV [cytosol] => 2 H+ [cytosol] + H2O [cytosol] + S-[2-carboxy-1-(1H-imidazol-4-yl)ethyl]glutathione [cytosol]
   Genes: SIRT3

42. (reversible) (No10)
   1.6614e-07 prot_Q96HA8 [extracellular] + pmet_HMR_5336_REV [cytosol] => 2 H+ [cytosol] + H2O [cytosol] + S-[2-carboxy-1-(1H-imidazol-4-yl)ethyl]glutathione [cytosol]
   Genes: NTAQ1

43. (reversible) (No11)
   1.6614e-07 prot_Q96AB6 [extracellular] + pmet_HMR_5336_REV [cytosol] => 2 H+ [cytosol] + H2O [cytosol] + S-[2-carboxy-1-(1H-imidazol-4-yl)ethyl]glutathione [cytosol]
   Genes: NTAN1

44. (reversible) (No12)
   1.6614e-07 prot_Q9NRC8 [extracellular] + pmet_HMR_5336_REV [cytosol] => 2 H+ [cytosol] + H2O [cytosol] + S-[2-carboxy-1-(1H-imidazol-4-yl)ethyl]glutathione [cytosol]
   Genes: SIRT7

45. (arm)
   acetyl-CoA + S-[2-carboxy-1-(1H-imidazol-4-yl)ethyl]-L-cysteine => pmet_HMR_5338  (cytosol)
   Genes: ELOVL5 or ELOVL1 or ELOVL4 or ELOVL6 or ELOVL2

46. (No1)
   pmet_HMR_5338 [cytosol] + 7.215e-06 prot_Q9NYP7 [extracellular] => CoA [cytosol] + H+ [cytosol] + N-acetyl-S-[2-carboxy-1-(1H-imidazol-4-yl)ethyl]-L-cysteine [cytosol]
   Genes: ELOVL5

47. (arm)
   H2O + N-acetyl-S-[2-carboxy-1-(1H-imidazol-4-yl)ethyl]-L-cysteine => pmet_HMR_5339  (cytosol)
   Genes: SIRT2 or SIRT6 or ACER3 or SIRT1 or SIRT5 or OARD1 or MACROD1 or NAAA or SIRT3 or NTAQ1 or NTAN1 or SIRT7

48. (No1)
   1.6614e-07 prot_Q8IXJ6 [extracellular] + pmet_HMR_5339 [cytosol] => acetate [cytosol] + S-[2-carboxy-1-(1H-imidazol-4-yl)ethyl]-L-cysteine [cytosol]
   Genes: SIRT2

49. (reversible) (arm)
   acetate + S-[2-carboxy-1-(1H-imidazol-4-yl)ethyl]-L-cysteine => pmet_HMR_5339_REV  (cytosol)
   Genes: SIRT2 or SIRT6 or ACER3 or SIRT1 or SIRT5 or OARD1 or MACROD1 or NAAA or SIRT3 or NTAQ1 or NTAN1 or SIRT7

50. (reversible) (No1)
   5.8603e-06 prot_Q8IXJ6 [extracellular] + pmet_HMR_5339_REV [cytosol] => H2O [cytosol] + N-acetyl-S-[2-carboxy-1-(1H-imidazol-4-yl)ethyl]-L-cysteine [cytosol]
   Genes: SIRT2

51. (reversible) (No2)
   5.8603e-06 prot_Q8N6T7 [extracellular] + pmet_HMR_5339_REV [cytosol] => H2O [cytosol] + N-acetyl-S-[2-carboxy-1-(1H-imidazol-4-yl)ethyl]-L-cysteine [cytosol]
   Genes: SIRT6

52. (reversible) (No3)
   5.8603e-06 prot_Q9NUN7 [extracellular] + pmet_HMR_5339_REV [cytosol] => H2O [cytosol] + N-acetyl-S-[2-carboxy-1-(1H-imidazol-4-yl)ethyl]-L-cysteine [cytosol]
   Genes: ACER3

53. (reversible) (No4)
   5.8603e-06 prot_Q96EB6 [extracellular] + pmet_HMR_5339_REV [cytosol] => H2O [cytosol] + N-acetyl-S-[2-carboxy-1-(1H-imidazol-4-yl)ethyl]-L-cysteine [cytosol]
   Genes: SIRT1

54. (reversible) (No5)
   5.8603e-06 prot_Q9NXA8 [extracellular] + pmet_HMR_5339_REV [cytosol] => H2O [cytosol] + N-acetyl-S-[2-carboxy-1-(1H-imidazol-4-yl)ethyl]-L-cysteine [cytosol]
   Genes: SIRT5

55. (reversible) (No6)
   5.8603e-06 prot_Q9Y530 [extracellular] + pmet_HMR_5339_REV [cytosol] => H2O [cytosol] + N-acetyl-S-[2-carboxy-1-(1H-imidazol-4-yl)ethyl]-L-cysteine [cytosol]
   Genes: OARD1

56. (reversible) (No7)
   5.8603e-06 prot_Q9BQ69 [extracellular] + pmet_HMR_5339_REV [cytosol] => H2O [cytosol] + N-acetyl-S-[2-carboxy-1-(1H-imidazol-4-yl)ethyl]-L-cysteine [cytosol]
   Genes: MACROD1

57. (reversible) (No8)
   5.8603e-06 prot_Q02083 [extracellular] + pmet_HMR_5339_REV [cytosol] => H2O [cytosol] + N-acetyl-S-[2-carboxy-1-(1H-imidazol-4-yl)ethyl]-L-cysteine [cytosol]
   Genes: NAAA

58. (reversible) (No9)
   5.8603e-06 prot_Q9NTG7 [extracellular] + pmet_HMR_5339_REV [cytosol] => H2O [cytosol] + N-acetyl-S-[2-carboxy-1-(1H-imidazol-4-yl)ethyl]-L-cysteine [cytosol]
   Genes: SIRT3

59. (reversible) (No10)
   5.8603e-06 prot_Q96HA8 [extracellular] + pmet_HMR_5339_REV [cytosol] => H2O [cytosol] + N-acetyl-S-[2-carboxy-1-(1H-imidazol-4-yl)ethyl]-L-cysteine [cytosol]
   Genes: NTAQ1

60. (reversible) (No11)
   5.8603e-06 prot_Q96AB6 [extracellular] + pmet_HMR_5339_REV [cytosol] => H2O [cytosol] + N-acetyl-S-[2-carboxy-1-(1H-imidazol-4-yl)ethyl]-L-cysteine [cytosol]
   Genes: NTAN1

61. (reversible) (No12)
   5.8603e-06 prot_Q9NRC8 [extracellular] + pmet_HMR_5339_REV [cytosol] => H2O [cytosol] + N-acetyl-S-[2-carboxy-1-(1H-imidazol-4-yl)ethyl]-L-cysteine [cytosol]
   Genes: SIRT7

62. (arm)
   H2O + S-[2-carboxy-1-(1H-imidazol-4-yl)ethyl]-L-cysteine => pmet_HMR_5340  (cytosol)
   Genes: SIRT2 or SIRT6 or ACER3 or SIRT1 or SIRT5 or OARD1 or MACROD1 or NAAA or SIRT3 or NTAQ1 or NTAN1 or SIRT7

63. (No1)
   1.6614e-07 prot_Q8IXJ6 [extracellular] + pmet_HMR_5340 [cytosol] => NH4+ [cytosol] + S-[2-carboxy-1-(1H-imidazol-4-yl)ethyl]-3-thiolactate [cytosol]
   Genes: SIRT2

64. (No2)
   1.6614e-07 prot_Q8N6T7 [extracellular] + pmet_HMR_5340 [cytosol] => NH4+ [cytosol] + S-[2-carboxy-1-(1H-imidazol-4-yl)ethyl]-3-thiolactate [cytosol]
   Genes: SIRT6

65. (No3)
   1.6614e-07 prot_Q9NUN7 [extracellular] + pmet_HMR_5340 [cytosol] => NH4+ [cytosol] + S-[2-carboxy-1-(1H-imidazol-4-yl)ethyl]-3-thiolactate [cytosol]
   Genes: ACER3

66. (No4)
   1.6614e-07 prot_Q96EB6 [extracellular] + pmet_HMR_5340 [cytosol] => NH4+ [cytosol] + S-[2-carboxy-1-(1H-imidazol-4-yl)ethyl]-3-thiolactate [cytosol]
   Genes: SIRT1

67. (No5)
   1.6614e-07 prot_Q9NXA8 [extracellular] + pmet_HMR_5340 [cytosol] => NH4+ [cytosol] + S-[2-carboxy-1-(1H-imidazol-4-yl)ethyl]-3-thiolactate [cytosol]
   Genes: SIRT5

68. (No6)
   1.6614e-07 prot_Q9Y530 [extracellular] + pmet_HMR_5340 [cytosol] => NH4+ [cytosol] + S-[2-carboxy-1-(1H-imidazol-4-yl)ethyl]-3-thiolactate [cytosol]
   Genes: OARD1

69. (No7)
   1.6614e-07 prot_Q9BQ69 [extracellular] + pmet_HMR_5340 [cytosol] => NH4+ [cytosol] + S-[2-carboxy-1-(1H-imidazol-4-yl)ethyl]-3-thiolactate [cytosol]
   Genes: MACROD1

70. (No8)
   1.6614e-07 prot_Q02083 [extracellular] + pmet_HMR_5340 [cytosol] => NH4+ [cytosol] + S-[2-carboxy-1-(1H-imidazol-4-yl)ethyl]-3-thiolactate [cytosol]
   Genes: NAAA

71. (No9)
   1.6614e-07 prot_Q9NTG7 [extracellular] + pmet_HMR_5340 [cytosol] => NH4+ [cytosol] + S-[2-carboxy-1-(1H-imidazol-4-yl)ethyl]-3-thiolactate [cytosol]
   Genes: SIRT3

72. (No10)
   1.6614e-07 prot_Q96HA8 [extracellular] + pmet_HMR_5340 [cytosol] => NH4+ [cytosol] + S-[2-carboxy-1-(1H-imidazol-4-yl)ethyl]-3-thiolactate [cytosol]
   Genes: NTAQ1

73. (No11)
   1.6614e-07 prot_Q96AB6 [extracellular] + pmet_HMR_5340 [cytosol] => NH4+ [cytosol] + S-[2-carboxy-1-(1H-imidazol-4-yl)ethyl]-3-thiolactate [cytosol]
   Genes: NTAN1

74. (No12)
   1.6614e-07 prot_Q9NRC8 [extracellular] + pmet_HMR_5340 [cytosol] => NH4+ [cytosol] + S-[2-carboxy-1-(1H-imidazol-4-yl)ethyl]-3-thiolactate [cytosol]
   Genes: SIRT7

75. (No2)
   1.6614e-07 prot_Q8N6T7 [extracellular] + pmet_HMR_5339 [cytosol] => acetate [cytosol] + S-[2-carboxy-1-(1H-imidazol-4-yl)ethyl]-L-cysteine [cytosol]
   Genes: SIRT6

76. (No3)
   1.6614e-07 prot_Q9NUN7 [extracellular] + pmet_HMR_5339 [cytosol] => acetate [cytosol] + S-[2-carboxy-1-(1H-imidazol-4-yl)ethyl]-L-cysteine [cytosol]
   Genes: ACER3

77. (No4)
   1.6614e-07 prot_Q96EB6 [extracellular] + pmet_HMR_5339 [cytosol] => acetate [cytosol] + S-[2-carboxy-1-(1H-imidazol-4-yl)ethyl]-L-cysteine [cytosol]
   Genes: SIRT1

78. (No5)
   1.6614e-07 prot_Q9NXA8 [extracellular] + pmet_HMR_5339 [cytosol] => acetate [cytosol] + S-[2-carboxy-1-(1H-imidazol-4-yl)ethyl]-L-cysteine [cytosol]
   Genes: SIRT5

79. (No6)
   1.6614e-07 prot_Q9Y530 [extracellular] + pmet_HMR_5339 [cytosol] => acetate [cytosol] + S-[2-carboxy-1-(1H-imidazol-4-yl)ethyl]-L-cysteine [cytosol]
   Genes: OARD1

80. (No7)
   1.6614e-07 prot_Q9BQ69 [extracellular] + pmet_HMR_5339 [cytosol] => acetate [cytosol] + S-[2-carboxy-1-(1H-imidazol-4-yl)ethyl]-L-cysteine [cytosol]
   Genes: MACROD1

81. (No8)
   1.6614e-07 prot_Q02083 [extracellular] + pmet_HMR_5339 [cytosol] => acetate [cytosol] + S-[2-carboxy-1-(1H-imidazol-4-yl)ethyl]-L-cysteine [cytosol]
   Genes: NAAA

82. (No9)
   1.6614e-07 prot_Q9NTG7 [extracellular] + pmet_HMR_5339 [cytosol] => acetate [cytosol] + S-[2-carboxy-1-(1H-imidazol-4-yl)ethyl]-L-cysteine [cytosol]
   Genes: SIRT3

83. (No10)
   1.6614e-07 prot_Q96HA8 [extracellular] + pmet_HMR_5339 [cytosol] => acetate [cytosol] + S-[2-carboxy-1-(1H-imidazol-4-yl)ethyl]-L-cysteine [cytosol]
   Genes: NTAQ1

84. (No11)
   1.6614e-07 prot_Q96AB6 [extracellular] + pmet_HMR_5339 [cytosol] => acetate [cytosol] + S-[2-carboxy-1-(1H-imidazol-4-yl)ethyl]-L-cysteine [cytosol]
   Genes: NTAN1

85. (No12)
   1.6614e-07 prot_Q9NRC8 [extracellular] + pmet_HMR_5339 [cytosol] => acetate [cytosol] + S-[2-carboxy-1-(1H-imidazol-4-yl)ethyl]-L-cysteine [cytosol]
   Genes: SIRT7

86. (No2)
   pmet_HMR_5338 [cytosol] + 7.215e-06 prot_Q9BW60 [extracellular] => CoA [cytosol] + H+ [cytosol] + N-acetyl-S-[2-carboxy-1-(1H-imidazol-4-yl)ethyl]-L-cysteine [cytosol]
   Genes: ELOVL1

87. (No3)
   pmet_HMR_5338 [cytosol] + 7.215e-06 prot_Q9GZR5 [extracellular] => CoA [cytosol] + H+ [cytosol] + N-acetyl-S-[2-carboxy-1-(1H-imidazol-4-yl)ethyl]-L-cysteine [cytosol]
   Genes: ELOVL4

88. (No4)
   pmet_HMR_5338 [cytosol] + 7.215e-06 prot_Q9H5J4 [extracellular] => CoA [cytosol] + H+ [cytosol] + N-acetyl-S-[2-carboxy-1-(1H-imidazol-4-yl)ethyl]-L-cysteine [cytosol]
   Genes: ELOVL6

89. (No5)
   pmet_HMR_5338 [cytosol] + 7.215e-06 prot_Q9NXB9 [extracellular] => CoA [cytosol] + H+ [cytosol] + N-acetyl-S-[2-carboxy-1-(1H-imidazol-4-yl)ethyl]-L-cysteine [cytosol]
   Genes: ELOVL2

90. (No2)
   pmet_HMR_5336 [cytosol] + 1.6614e-07 prot_Q8N6T7 [extracellular] => glutamate [cytosol] + glycine [cytosol] + S-[2-carboxy-1-(1H-imidazol-4-yl)ethyl]-L-cysteine [cytosol]
   Genes: SIRT6

91. (No3)
   pmet_HMR_5336 [cytosol] + 1.6614e-07 prot_Q9NUN7 [extracellular] => glutamate [cytosol] + glycine [cytosol] + S-[2-carboxy-1-(1H-imidazol-4-yl)ethyl]-L-cysteine [cytosol]
   Genes: ACER3

92. (No4)
   pmet_HMR_5336 [cytosol] + 1.6614e-07 prot_Q96EB6 [extracellular] => glutamate [cytosol] + glycine [cytosol] + S-[2-carboxy-1-(1H-imidazol-4-yl)ethyl]-L-cysteine [cytosol]
   Genes: SIRT1

93. (No5)
   pmet_HMR_5336 [cytosol] + 1.6614e-07 prot_Q9NXA8 [extracellular] => glutamate [cytosol] + glycine [cytosol] + S-[2-carboxy-1-(1H-imidazol-4-yl)ethyl]-L-cysteine [cytosol]
   Genes: SIRT5

94. (No6)
   pmet_HMR_5336 [cytosol] + 1.6614e-07 prot_Q9Y530 [extracellular] => glutamate [cytosol] + glycine [cytosol] + S-[2-carboxy-1-(1H-imidazol-4-yl)ethyl]-L-cysteine [cytosol]
   Genes: OARD1

95. (No7)
   pmet_HMR_5336 [cytosol] + 1.6614e-07 prot_Q9BQ69 [extracellular] => glutamate [cytosol] + glycine [cytosol] + S-[2-carboxy-1-(1H-imidazol-4-yl)ethyl]-L-cysteine [cytosol]
   Genes: MACROD1

96. (No8)
   pmet_HMR_5336 [cytosol] + 1.6614e-07 prot_Q02083 [extracellular] => glutamate [cytosol] + glycine [cytosol] + S-[2-carboxy-1-(1H-imidazol-4-yl)ethyl]-L-cysteine [cytosol]
   Genes: NAAA

97. (No9)
   pmet_HMR_5336 [cytosol] + 1.6614e-07 prot_Q9NTG7 [extracellular] => glutamate [cytosol] + glycine [cytosol] + S-[2-carboxy-1-(1H-imidazol-4-yl)ethyl]-L-cysteine [cytosol]
   Genes: SIRT3

98. (No10)
   pmet_HMR_5336 [cytosol] + 1.6614e-07 prot_Q96HA8 [extracellular] => glutamate [cytosol] + glycine [cytosol] + S-[2-carboxy-1-(1H-imidazol-4-yl)ethyl]-L-cysteine [cytosol]
   Genes: NTAQ1

99. (No11)
   pmet_HMR_5336 [cytosol] + 1.6614e-07 prot_Q96AB6 [extracellular] => glutamate [cytosol] + glycine [cytosol] + S-[2-carboxy-1-(1H-imidazol-4-yl)ethyl]-L-cysteine [cytosol]
   Genes: NTAN1

100. (No12)
   pmet_HMR_5336 [cytosol] + 1.6614e-07 prot_Q9NRC8 [extracellular] => glutamate [cytosol] + glycine [cytosol] + S-[2-carboxy-1-(1H-imidazol-4-yl)ethyl]-L-cysteine [cytosol]
   Genes: SIRT7

Genes: HNMT, MAOA, ALDH3B1, ALDH3A1, ALDH1A3, SIRT2, SIRT6, ACER3, SIRT1, SIRT5, OARD1, MACROD1, NAAA, SIRT3, NTAQ1, NTAN1, SIRT7, COX10, ARID4B, DHDDS, UBIAD1, TYW2, ELOVL5, ELOVL1, ELOVL4, ELOVL6, ELOVL2, AOC2, ALDH3A2, ALDH2, ALDH1B1, ALDH9A1, ALDH7A1

Subsystem: Histidine metabolism